De Novo Triacylglycerol Biosynthesis TG(21:0/i-13:0/i-17:0) (SMP0105991, PW107032)

Organism: Rattus norvegicus
Category: Metabolic

Reactions and transport
1. NADH + Dihydroxyacetone phosphate + Hydrogen Ion => NAD + Glycerol 3-phosphate; catalysed by Glycerol-3-phosphate dehydrogenase [NAD(+)], cytoplasmic (Gpd1l)
2. Heneicosanoyl-CoA + Glycerol 3-phosphate => Coenzyme A + LPA(21:0/0:0); catalysed by Glycerol-3-phosphate acyltransferase 2, mitochondrial (Gpat2)
3. Transport: LPA(21:0/0:0) [Mitochondrial Outer Membrane] => LPA(21:0/0:0) [Endoplasmic Reticulum Membrane]
4. LPA(21:0/0:0) + Isotridecanoyl-CoA => Coenzyme A + PA(21:0/i-13:0); catalysed by 1-acylglycerol-3-phosphate O-acyltransferase 1
5. PA(21:0/i-13:0) + Water => Phosphate + DG(21:0/i-13:0/0:0); catalysed by Lipin 2
6. Isoheptadecanoyl-CoA + DG(21:0/i-13:0/0:0) => Coenzyme A + TG(21:0/i-13:0/i-17:0); catalysed by Diacylglycerol O-acyltransferase (Dgat1)

Linked pathways
Glycolysis via Dihydroxyacetone phosphate

Proteins
Glycerol-3-phosphate dehydrogenase [NAD(+)] (Gpd1l, D3ZAP9); Glycerol-3-phosphate acyltransferase 2, mitochondrial (Gpat2, D3ZI76); 1-acylglycerol-3-phosphate O-acyltransferase 1; Lipin 2; Diacylglycerol O-acyltransferase 1 (Dgat1, Q9ERM3)

Metabolites
Coenzyme A; DG(21:0/i-13:0/0:0); Dihydroxyacetone phosphate; Glycerol 3-phosphate; Heneicosanoyl-CoA; Hydrogen Ion; Isoheptadecanoyl-CoA; Isotridecanoyl-CoA; LPA(21:0/0:0); NAD; NADH; PA(21:0/i-13:0); Phosphate; TG(21:0/i-13:0/i-17:0); Water

Summary
A triglyceride (TG, triacylglycerol, TAG, or triacylglyceride) is an ester derived from glycerol and three fatty acids. Triglycerides are the main constituents of body fat in humans and other animals, as well as vegetable fat. They are also present in the blood to enable the bidirectional transference of adipose fat and blood glucose from the liver, and are a major component of human skin oils (Wikipedia). De novo biosynthesis of triglycerides is also known as the phosphatidic acid pathway, and it is mainly associated with the liver and adipose tissue. All membrane-localized enzymes are coloured dark green in the image. First, dihydroxyacetone phosphate (or glycerone phosphate) from glycolysis is used by the cytosolic enzyme glycerol-3-phosphate dehydrogenase [NAD(+)] to synthesize sn-glycerol 3-phosphate. Second, the mitochondrial outer membrane enzyme glycerol-3-phosphate acyltransferase esterifies an acyl-group to the sn-1 position of sn-glycerol 3-phosphate to form 1-acyl-sn-glycerol 3-phosphate (lysophosphatidic acid or LPA). The next three steps are localized to the endoplasmic reticulum membrane. The enzyme 1-acyl-sn-glycerol-3-phosphate acyltransferase converts LPA into phosphatidic acid (1,2-diacyl-sn-glycerol 3-phosphate) by esterifying an acyl-group to the sn-2 position of the glycerol backbone. Next, magnesium-dependent phosphatidate phosphatase catalyzes the conversion of phosphatidic acid into diacylglycerol. Last, the enzyme diacylglycerol O-acyltransferase synthesizes triacylglycerol from diacylglycerol and a fatty acyl-CoA.